One subsystem of blankName (saracardoso/Metabolic_Models), a genome-scale metabolic model of Homo sapiens: 118 reactions and 159 genes.

1. MAR03965, EC 3.6.1.23
   dUDP + H2O -> dUMP + H+ + Pi  (cytosol)
   Genes: DUT

2. MAR03968, EC 2.7.4.9
   ADP + dUDP <-> ATP + dUMP  (cytosol)
   Genes: DTYMK

3. MAR03966, EC 3.6.1.19
   ATP + H2O -> AMP + H+ + PPi  (mitochondria)
   Genes: ITPA

4. MAR03967, EC 2.7.4.14
   CDP + GDP <-> CMP + GTP  (cytosol)
   Genes: CMPK1

5. MAR03999, EC 3.6.1.5
   ADP + H2O -> AMP + H+ + Pi  (extracellular)
   Genes: ENTPD1 or ENTPD3 or ENTPD8
   Evidence: PMID 11278936 Closed in the default model.

6. MAR04024, EC 2.7.4.14, 2.7.4.25
   ADP + CDP <-> ATP + CMP  (cytosol)
   Genes: CMPK1
   Evidence: PMID 10462544, 11912132, 132087, 7581800, 8867780

7. MAR04026, EC 2.7.4.14
   ADP + CDP <-> ATP + CMP  (mitochondria)
   Genes: CMPK2
   Evidence: PMID 10462544, 11912132, 132087, 7581800, 8867780

8. MAR04054, EC 2.7.1.21
   ATP + thymidine -> ADP + dTMP + H+  (cytosol)
   Genes: TK1
   Evidence: PMID 1063125, 14519855, 3457791 Closed in the default model.

9. MAR04061, EC 3.6.1.39, 3.6.1.5
   H2O + UTP -> H+ + Pi + UDP  (extracellular)
   Genes: ENTPD1 or ENTPD3 or ENTPD8
   Evidence: PMID 15652174, 16752921, 17095758

10. MAR04083
   adenosine + ATP -> ADP + AMP + H+  (mitochondria)
   Genes: ADK or DCK

11. MAR04136, EC 3.6.5.1, 3.6.5.2, 3.6.5.3, 3.6.5.4, 3.6.5.5, 3.6.5.6
   GTP + H2O -> GDP + H+ + Pi  (extracellular)
   Genes: ENTPD2 or DNM2 or DNM1L or EEF1A2 or DNM1 or ENTPD1 or EFL1 or EEF1A1 or GFM2 or EEF2 or ENTPD3 or GFM1 or CANT1 or TUFM or ENTPD5 or ENTPD8 or ENTPD4 or ENTPD6 or DNM3
   Evidence: PMID 15652174, 16752921, 17095758

12. MAR04180, EC 2.7.1.48
   ATP + cytidine -> ADP + CMP + H+  (cytosol)
   Genes: UCK1 or UCK2 or UCKL1
   Evidence: PMID 132087, 64250

13. MAR04185, EC 2.7.7.4
   ATP + H+ + sulfate -> adenylyl sulfate + PPi  (cytosol)
   Genes: PAPSS1 or PAPSS2
   Evidence: PMID 10679223 Closed in the default model.

14. MAR04186, EC 2.7.1.25
   adenylyl sulfate + ATP -> ADP + H+ + PAPS  (cytosol)
   Genes: PAPSS1 or PAPSS2
   Evidence: PMID 10679223, 11931637

15. MAR04342, EC 3.6.1.5, 3.6.1.6
   H2O + IDP -> H+ + IMP + Pi  (extracellular)
   Genes: ENTPD2 or ENTPD1 or ENTPD3 or CANT1 or ENTPD5 or ENTPD8 or ENTPD4 or ENTPD6
   Evidence: PMID 15652174, 16752921, 17095758 Closed in the default model.

16. MAR04344, EC 1.3.1.1
   5,6-Dihydrouracil + NAD+ <-> H+ + NADH + uracil  (cytosol)
   Evidence: PMID 1260500

17. MAR04680, EC 2.4.2.3
   2-deoxy-D-ribose-1-phosphate + uracil <-> deoxyuridine + Pi  (cytosol)
   Genes: UPP2 or UPP1
   Evidence: PMID 14038100, 14156740, 6198074, 7838140

18. MAR04641, EC 2.7.1.21
   ATP + deoxyuridine -> ADP + dUMP + H+  (cytosol)
   Genes: TK1
   Evidence: PMID 1063125, 16630572, 3457791 Closed in the default model.

19. MAR04483, EC 2.7.1.21
   ATP + thymidine -> ADP + dTMP + H+  (mitochondria)
   Genes: TK2
   Evidence: PMID 1063125, 14519855, 3457791

20. MAR04516, EC 3.6.1.12
   dCDP + H2O -> dCMP + H+ + Pi  (cytosol)
   Genes: DCTPP1
   Evidence: PMID 6121703

21. MAR04507, EC 3.5.4.12
   dCMP + H2O -> dUMP + NH3  (cytosol)
   Genes: DCTD
   Evidence: PMID 8448179

22. MAR08450, EC 2.7.4.14
   dCDP + dGDP <-> dCMP + dGTP  (cytosol)
   Genes: CMPK1

23. MAR08452, EC 2.7.4.14
   2 dCDP <-> dCMP + dCTP  (cytosol)
   Genes: CMPK1

24. MAR08454, EC 2.7.4.14
   dADP + dCDP <-> dATP + dCMP  (cytosol)
   Genes: CMPK1

25. MAR07160, EC 2.7.7.7
   0.3 dATP + 0.2 dCTP + 0.2 dGTP + 0.3 dTTP -> DNA + PPi  (cytosol)
   Genes: (POLE4 and POLE3) or (POLD1 and POLD3 and POLD2 and POLD4) or (POLA2 and POLA1) or (POLA2 and POLD1 and POLD3 and POLE2 and POLA1 and POLD2 and POLE4 and POLE3 and POLD4 and POLE) or REV3L or POLQ or POLB or POLI or RFC5 or TENT4A or POLK or POLM or POLN or MYBBP1A or POLG or POLL or POLH or POLG2

26. MAR07163, EC 3.1.11.2
   DNA + H2O -> 0.3 dAMP + 0.2 dCMP + 0.2 dGMP + 0.3 dTMP + H+  (cytosol)
   Genes: (RAD1 and RAD9A) or ATRIP or TREX2 or TREX1

27. MAR08456, EC 2.7.4.14
   dCDP + UDP <-> dCMP + UTP  (cytosol)
   Genes: CMPK1

28. MAR08463, EC 2.7.4.14
   CDP + dCDP <-> CTP + dCMP  (cytosol)
   Genes: CMPK1

29. MAR07161, EC 2.7.7.6, 2.7.7.19, 2.7.7.52
   0.18 ATP + 0.3 CTP + 0.34 GTP + 0.18 UTP -> PPi + RNA  (cytosol)
   Genes: (POLR3G or POLR3GL) and (PAPOLA or PAPOLG or TENT2 or PAPOLB) and (TUT7 or TUT4 or TUT1) and POLR2J and POLR3B and POLR2B and POLR3E and POLR1H and POLR1A and POLR2E and POLRMT and POLR2F and POLR3H and POLR2C and POLR2I and MTPAP and POLR1B and POLR3F and POLR1E and POLR2D and POLR2K and POLR3A and POLR3K and POLR2H and POLR2G and POLR3D and POLR1C and POLR2L and POLR2A and POLR3C and POLR1D Closed in the default model.

30. MAR07164, EC 3.1.11.2
   H2O + RNA -> 0.18 AMP + 0.3 CMP + 0.34 GMP + H+ + 0.18 UMP  (cytosol)
   Genes: (RAD1 and RAD9A) or ATRIP or TREX2 or TREX1

31. MAR07863, EC 2.7.4.14
   CDP + UDP <-> CTP + UMP  (cytosol)
   Genes: CMPK1

32. MAR08465, EC 2.7.4.14
   2 CDP <-> CMP + CTP  (cytosol)
   Genes: CMPK1

33. MAR07865, EC 2.7.4.14
   2 UDP <-> UMP + UTP  (cytosol)
   Genes: CMPK1

34. MAR07867, EC 2.7.4.14
   GDP + UDP <-> GTP + UMP  (cytosol)
   Genes: CMPK1

35. MAR07869, EC 2.7.4.14
   dADP + UDP <-> dATP + UMP  (cytosol)
   Genes: CMPK1

36. MAR08469, EC 2.7.4.14
   CDP + dADP <-> CMP + dATP  (cytosol)
   Genes: CMPK1

37. MAR07871, EC 2.7.4.14
   dCDP + UDP <-> dCTP + UMP  (cytosol)
   Genes: CMPK1

38. MAR08471, EC 2.7.4.14
   CDP + dCDP <-> CMP + dCTP  (cytosol)
   Genes: CMPK1

39. MAR07873, EC 2.7.4.14
   dGDP + UDP <-> dGTP + UMP  (cytosol)
   Genes: CMPK1

40. MAR08448, EC 2.7.4.14
   CDP + dGDP <-> CMP + dGTP  (cytosol)
   Genes: CMPK1

41. MAR08467, EC 2.7.4.14
   CDP + UDP <-> CMP + UTP  (cytosol)
   Genes: CMPK1

42. MAR04601, EC 2.7.1.113
   ATP + deoxyguanosine -> ADP + dGMP + H+  (mitochondria)
   Genes: DGUOK
   Evidence: PMID 15748706

43. MAR08481
   dADP + dGDP <-> dATP + dGMP  (mitochondria)

44. MAR04633, EC 2.7.1.76
   ATP + deoxyadenosine -> ADP + dAMP + H+  (cytosol)
   Genes: ADA
   Evidence: PMID 11812127, 202960

45. MAR04806, EC 2.1.2.2
   10-formyl-THF + GAR -> H+ + N-formyl-GAR + THF  (cytosol)
   Genes: GART
   Evidence: PMID 11381136, 4084560, 9265631

46. MAR05394, EC 3.5.4.15
   guanosine + H2O -> NH3 + xanthosine  (cytosol)
   Evidence: PMID 10348987, 14725335 Closed in the default model.

47. MAR07162, EC 2.7.7.8
   0.18 ADP + 0.3 CDP + 0.34 GDP + 0.18 UDP -> Pi + RNA  (cytosol)
   Genes: (POLR3G or POLR3GL) and (PAPOLA or PAPOLG or TENT2 or PAPOLB) and (TUT7 or TUT4 or TUT1) and POLR2J and POLR3B and POLR2B and POLR3E and POLR1H and POLR1A and POLR2E and POLRMT and POLR2F and POLR3H and POLR2C and POLR2I and MTPAP and POLR1B and POLR3F and POLR1E and POLR2D and POLR2K and POLR3A and POLR3K and POLR2H and POLR2G and POLR3D and POLR1C and POLR2L and POLR2A and POLR3C and POLR1D

48. MAR07713, EC 3.1.3.5
   AMP + H2O -> adenosine + Pi  (lysosome)
   Genes: NT5C2 or NT5C1A or NT5C3A or NT5C or NT5E or NT5C3B or NT5C1B or NT5M or NT5C1B-RDH14 Closed in the default model.

49. MAR07716, EC 3.1.3.5
   H2O + UMP -> Pi + uridine  (lysosome)
   Genes: NT5C2 or NT5C1A or NT5C3A or NT5C or NT5E or NT5C3B or NT5C1B or NT5M or NT5C1B-RDH14 Closed in the default model.

50. MAR07721, EC 3.1.3.5
   CMP + H2O -> cytidine + Pi  (lysosome)
   Genes: NT5C2 or NT5C1A or NT5C3A or NT5C or NT5E or NT5C3B or NT5C1B or NT5M or NT5C1B-RDH14 Closed in the default model.

51. MAR07725, EC 3.1.3.-
   dTMP + H2O -> Pi + thymidine  (lysosome)
   Genes: NT5C2 or NT5C1A or NT5C3A or NT5C or NT5E or NT5C3B or NT5C1B or NT5M or NT5C1B-RDH14 Closed in the default model.

52. MAR07728, EC 3.1.3.5
   GMP + H2O -> guanosine + Pi  (lysosome)
   Genes: NT5C2 or NT5C1A or NT5C3A or NT5C or NT5E or NT5C3B or NT5C1B or NT5M or NT5C1B-RDH14 Closed in the default model.

53. MAR07800, EC 2.7.4.3
   ADP + GDP -> AMP + GTP  (cytosol)
   Genes: AK5 Closed in the default model.

54. MAR07801, EC 2.7.4.10
   ADP + GDP <-> AMP + GTP  (mitochondria)
   Genes: AK3

55. MAR07802, EC 2.7.4.3
   2 dADP -> dAMP + dATP  (cytosol)
   Genes: AK5 Closed in the default model.

56. MAR07866, EC 2.7.4.14
   2 UDP <-> UMP + UTP  (nucleus)
   Genes: CMPK1

57. MAR07864, EC 2.7.4.14
   CDP + UDP <-> CTP + UMP  (nucleus)
   Genes: CMPK1

58. MAR07885, EC 2.7.4.6
   ADP + CTP -> ATP + CDP  (nucleus)
   Genes: NME1-NME2 or NME1 or NME2 Closed in the default model.

59. MAR08449, EC 2.7.4.14
   CDP + dGDP <-> CMP + dGTP  (nucleus)
   Genes: CMPK1

60. MAR07874, EC 2.7.4.14
   dGDP + UDP <-> dGTP + UMP  (nucleus)
   Genes: CMPK1

61. MAR07888, EC 2.7.4.6
   ADP + dGTP -> ATP + dGDP  (nucleus)
   Genes: NME1-NME2 or NME1 or NME2 Closed in the default model.

62. MAR08451, EC 2.7.4.14
   dCDP + dGDP <-> dCMP + dGTP  (nucleus)
   Genes: CMPK1

63. MAR08453, EC 2.7.4.14
   2 dCDP <-> dCMP + dCTP  (nucleus)
   Genes: CMPK1

64. MAR08455, EC 2.7.4.14
   dADP + dCDP <-> dATP + dCMP  (nucleus)
   Genes: CMPK1

65. MAR07870, EC 2.7.4.14
   dADP + UDP <-> dATP + UMP  (nucleus)
   Genes: CMPK1

66. MAR07892, EC 2.7.4.6
   ADP + dATP -> ATP + dADP  (nucleus)
   Genes: NME1-NME2 or NME1 or NME2 Closed in the default model.

67. MAR08470, EC 2.7.4.14
   CDP + dADP <-> CMP + dATP  (nucleus)
   Genes: CMPK1

68. MAR07868, EC 2.7.4.14
   GDP + UDP <-> GTP + UMP  (nucleus)
   Genes: CMPK1

69. MAR07872, EC 2.7.4.14
   dCDP + UDP <-> dCTP + UMP  (nucleus)
   Genes: CMPK1

70. MAR07891, EC 2.7.4.6
   ADP + dCTP -> ATP + dCDP  (nucleus)
   Genes: NME1-NME2 or NME1 or NME2 Closed in the default model.

71. MAR08457, EC 2.7.4.14
   dCDP + UDP <-> dCMP + UTP  (nucleus)
   Genes: CMPK1

72. MAR08459, EC 2.7.4.14
   ADP + dCDP <-> ATP + dCMP  (nucleus)
   Genes: CMPK1

73. MAR08460, EC 2.7.4.14
   CDP + dCDP <-> CTP + dCMP  (nucleus)
   Genes: CMPK1

74. MAR08466, EC 2.7.4.14
   2 CDP <-> CMP + CTP  (nucleus)
   Genes: CMPK1

75. MAR08462, EC 2.7.4.14
   dCDP + GDP <-> dCMP + GTP  (nucleus)
   Genes: CMPK1

76. MAR08478, EC 2.7.1.74
   ADP + dCMP + H+ <-> ATP + deoxycytidine  (nucleus)
   Genes: DCK

77. MAR08479, EC 2.7.1.74
   dCMP + H+ + UDP <-> deoxycytidine + UTP  (nucleus)
   Genes: DCK

78. MAR08480, EC 3.5.4.5
   deoxycytidine + H2O -> deoxyuridine + NH3  (nucleus)
   Genes: AICDA Closed in the default model.

79. MAR07884, EC 2.7.4.6
   ADP + UTP -> ATP + UDP  (nucleus)
   Genes: NME1-NME2 or NME1 or NME2 Closed in the default model.

80. MAR08468, EC 2.7.4.14
   CDP + UDP <-> CMP + UTP  (nucleus)
   Genes: CMPK1

81. MAR08472, EC 2.7.4.14
   CDP + dCDP <-> CMP + dCTP  (nucleus)
   Genes: CMPK1

82. MAR07876, EC 2.7.4.14
   ADP + UDP <-> ATP + UMP  (nucleus)
   Genes: CMPK1

83. MAR08458, EC 2.7.4.14
   ADP + CDP <-> ATP + CMP  (nucleus)
   Genes: CMPK1

84. MAR08464, EC 2.7.4.14
   CDP + GDP <-> CMP + GTP  (nucleus)
   Genes: CMPK1

85. MAR07875, EC 2.7.4.14
   ADP + UDP <-> ATP + UMP  (mitochondria)
   Genes: CMPK2

86. MAR07717
   H2O + UMP -> Pi + uridine  (mitochondria)
   Genes: NT5C2 or NT5C1A or NT5C3A or NT5C or NT5E or NT5C3B or NT5C1B or NT5M or NT5C1B-RDH14

87. MAR07878, EC 2.7.4.6
   ADP + dITP -> ATP + dIDP  (cytosol)
   Genes: NME1-NME2 or NME3 or NME4 or NME5 or NME7 or NME6 or NME1 or NME2 Closed in the default model.

88. MAR07879, EC 3.6.1.19
   dITP + H2O -> dIMP + H+ + PPi  (cytosol)
   Genes: ITPA

89. MAR07880, EC 3.1.3.-
   dIMP + H2O -> deoxyinosine + Pi  (cytosol)
   Genes: NT5C

90. MAR07881, EC 2.7.4.6
   ADP + dITP -> ATP + dIDP  (nucleus)
   Genes: NME1-NME2 or NME1 or NME2 Closed in the default model.

91. MAR07882, EC 2.7.4.6
   ADP + GTP -> ATP + GDP  (nucleus)
   Genes: NME1-NME2 or NME1 or NME2 Closed in the default model.

92. MAR07883, EC 2.7.4.6
   ADP + UTP <-> ATP + UDP  (mitochondria)
   Genes: NME1-NME2 or NME3 or NME4 or NME5 or NME7 or AK9 or NME6 or NME1 or NME2

93. MAR07886, EC 2.7.4.6
   ADP + dTTP <-> ATP + dTDP  (mitochondria)
   Genes: NME1-NME2 or NME3 or NME4 or NME5 or NME7 or AK9 or NME6 or NME1 or NME2

94. MAR07887, EC 2.7.4.6
   ADP + dTTP -> ATP + dTDP  (nucleus)
   Genes: NME1-NME2 or NME1 or NME2 Closed in the default model.

95. MAR07889, EC 2.7.4.6
   ADP + dUTP -> ATP + dUDP  (nucleus)
   Genes: NME1-NME2 or NME1 or NME2 Closed in the default model.

96. MAR07890, EC 2.7.4.6
   ADP + dCTP <-> ATP + dCDP  (mitochondria)
   Genes: NME1-NME2 or NME3 or NME4 or NME5 or NME7 or AK9 or NME6 or NME1 or NME2

97. MAR07893, EC 2.7.4.6
   ADP + ITP -> ATP + IDP  (nucleus)
   Genes: NME1-NME2 or NME1 or NME2 Closed in the default model.

98. MAR08083, EC 3.1.4.35
   cGMP + H2O -> GMP + H+  (nucleus)
   Genes: PDE4A or PDE8A or PDE6C or PDE4C or PDE10A or PDE8B or PDE4D or PDE1A or PDE1B or PDE11A or PDE6A or PDE6B or IL18BP or PDE5A or PDE6H or PDE3B or PDE1C or PDE6D or PDE9A or PDE7B or PDE3A or PDE4B or PDE6G or PDE2A or PDE7A Closed in the default model.

99. MAR08085, EC 3.1.4.17
   cGMP + H2O -> GMP + H+  (Golgi apparatus)
   Genes: PDE4A or PDE8A or PDE6C or PDE4C or PDE10A or PDE8B or PDE4D or PDE1A or PDE1B or PDE11A or PDE6A or PDE6B or IL18BP or PDE5A or PDE6H or PDE3B or PDE1C or PDE6D or PDE9A or PDE7B or PDE3A or PDE4B or PDE6G or PDE2A or PDE7A Closed in the default model.

100. MAR08087, EC 3.1.4.17
   cAMP + H2O -> AMP + H+  (Golgi apparatus)
   Genes: PDE4A or PDE8A or PDE6C or PDE4C or PDE10A or PDE8B or PDE4D or PDE1A or PDE1B or PDE11A or PDE6A or PDE6B or IL18BP or PDE5A or PDE6H or PDE3B or PDE1C or PDE6D or PDE9A or PDE7B or PDE3A or PDE4B or PDE6G or PDE2A or PDE7A Closed in the default model.

101. MAR08443, EC 3.6.1.13
   ADP-glucose + H2O -> AMP + glucose-1-phosphate + 2 H+  (cytosol)
   Genes: NUDT5 or ADPRM or NUDT9

102. MAR08444, EC 3.6.1.13
   ADP-mannose + H2O -> AMP + 2 H+ + mannose-1-phosphate  (cytosol)
   Genes: NUDT5 or ADPRM or NUDT9

103. MAR08445
   ATP + cytidine -> ADP + CMP + H+  (mitochondria)
   Genes: UCK1 or UCK2 or UCKL1

104. MAR08446, EC 3.5.4.5
   cytidine + H2O -> NH3 + uridine  (nucleus)
   Genes: AICDA Closed in the default model.

105. MAR08461, EC 2.7.4.3
   dCDP + GDP -> dCMP + GTP  (cytosol)
   Genes: AK5 Closed in the default model.

106. MAR08473, EC 3.5.4.4
   deoxyadenosine + H2O -> deoxyinosine + NH3  (extracellular)
   Genes: ADA

107. MAR08474, EC 3.6.1.5, 3.6.1.6, 3.6.1.42
   ATP + 2 H2O -> AMP + 2 H+ + 2 Pi  (extracellular)
   Genes: ENTPD2 or ENTPD1 or ENTPD3 or CANT1 or ENTPD5 or ENTPD8 or ENTPD4 or ENTPD6 Closed in the default model.

108. MAR08477
   ADP + dCMP + H+ <-> ATP + deoxycytidine  (mitochondria)
   Genes: DCK

109. MAR08482, EC 1.8.1.9
   H+ + NADPH + oxidized thioredoxin -> NADP+ + thioredoxin  (mitochondria)
   Genes: TXNRD2 or TXNRD3 or TXNRD1 Closed in the default model.

110. MAR08483, EC 3.6.1.23
   dUTP + H2O -> dUMP + H+ + PPi  (nucleus)
   Genes: DUT

111. MAR08485, EC 3.6.1.6
   H2O + UDP -> H+ + Pi + UMP  (Golgi apparatus)
   Genes: CANT1 or ENTPD4 or ENTPD6

112. MAR08486, EC 2.4.2.1
   adenosine + Pi <-> adenine + ribose-1-phosphate  (cytosol)
   Genes: PNP

113. MAR08487, EC 3.1.3.5
   H2O + UMP -> Pi + uridine  (extracellular)
   Genes: NT5C3A or NT5E Closed in the default model.

114. MAR08488, EC 3.6.1.19
   H2O + XTP -> H+ + PPi + xanthosine-5-phosphate  (cytosol)
   Genes: ITPA

115. MAR08489, EC 3.6.1.19
   H2O + ITP -> H+ + IMP + PPi  (cytosol)
   Genes: ITPA

116. MAR04640, EC 2.7.4.4, 2.7.4.9
   ATP + dUMP -> ADP + dUDP  (mitochondria)
   Genes: DTYMK
   Evidence: PMID 13363863, 13363863

117. MAR06625, EC 2.7.1.21
   ATP + deoxyuridine -> ADP + dUMP + H+  (mitochondria)
   Genes: TK2

118. MAR06626, EC 3.1.3.-
   dUMP + H2O -> deoxyuridine + Pi  (mitochondria)
   Genes: NT5C or NT5M

Subsystem: Nucleotide metabolism